One subsystem of Skeletal Muscle ['T3(81403)'] (ACabbia/tissueModels-distance), a genome-scale metabolic model of an organism or community that the file does not name: 129 reactions.
The model file names no subsystems; reactions are grouped by the subsystem or pathway that their identifiers have in BiGG, VMH, KEGG or MetaCyc, so a group may be only a fragment of its pathway.

Boundary reactions, extracellular space, both ways: gamma-aminobutyric acid; 4-hydroxyphenylacetate; 5-methyltetrahydrofolate(2-); L-arabinitol; acetate; acetoacetate; acetaldehyde; adenosine; 2-oxoglutarate(2-); L-alanine; AMP(2-); L-arabinose; L-argininium(1+); L-asparagine; L-aspartate(1-); (R)-3-hydroxybutyrate; biotinate; butyrate; calcium(2+); choline; cholesterol; citrate(3-); chloride; carbon dioxide; (R)-carnitine; L-cysteine; 2'-deoxyadenosine; 2'-deoxycytidine; glycochenodeoxycholate; 2-deoxy-D-ribose; 2'-deoxyuridine; ethanol; iron(2+); iron(3+); folic acid; formate; D-fructose; L-fucose; D-galactose; D-glucosamine; glycocholate; L-glutamine; L-glutamate(1-); glycine; glycerol; glycogen, structure 2 (glycogenin-1,6-{7[1,4-Glc], 4[1,4-Glc]}); glycogen, structure 4 (glycogenin-1,6-{2[1,4-Glc], [1,4-Glc]}); guanosine; glutathione disulfide(2-); glutathionate(1-); guanine; water; hydrogen peroxide; hyaluronic acid; 3-(4-deoxy-beta-D-gluc-4-enosyluronic acid)-N-acetyl-D-glucosamine; palmitate; L-histidine; histaminium; L-isoleucine; myo-inositol; inosine; potassium(1+); (R)-lactate; (S)-lactate; lactose; L-cystine; L-leucine; linoleate; alpha-linolenate; gamma-linolenate; L-lysinium(1+); maltose; alpha-maltotriose; D-mannose; L-methionine; sodium(1+); nicotinic acid; NADP(3-); nicotinamide; ammonium; dioxygen; stearate; oleate; ornithine; oxalate(2-); L-phenylalanine; ferroheme b; hydrogenphosphate; pantothenic acid; propionate; L-proline; pyridoxaminium(1+); pyridoxal; pyridoxine; pyruvate; D-ribose; riboflavin; L-serine; sulfate; starch, structure 1 (1,6-{7[1,4-Glc], 4[1,4-Glc]}); starch, structure 2 (1,6-{2[1,4-Glc], [1,4-Glc]}); succinate(2-); sucrose; taurine; taurocholate; (6S)-5,6,7,8-tetrahydrofolate(2-); thiamine(1+); L-threonine; thymidine; L-tryptophan; myristate; L-tyrosine; uracil; Urea; uridine; L-valine; xylitol; aldehydo-N-acetyl-D-mannosamine; formaldehyde; 1,4-butanediammonium; pyridoxal 5'-phosphate(2-); spermidine(3+); diphosphate(3-); dodecanoate; 3-methyl-2-oxovalerate; 5'-S-methyl-5'-thioadenosine; S-adenosyl-L-homocysteine; sn-glycerol 3-phosphate(2-); fluvastatin.

Subsystem: Exchange/demand reaction